Pyruvate metabolism in Chlamydia trachomatis (strain D/UW-3/Cx)
Subsystem of Path2Models BMID000000140758, a genome-scale metabolic model of Chlamydia trachomatis (strain D/UW-3/Cx). It holds 23 reactions and 26 genes.
The model assigns no subsystems; reactions are grouped by the KEGG pathway of their KEGG reaction, so a group may be only a fragment of its pathway. Arrows are two-way because the pipeline did not curate directions.

1. Acetyl-CoA:carbon-dioxide ligase (ADP-forming), EC 6.4.1.2
   H(+) + malonyl-CoA(5-) + ADP + phosphate <-> acetyl-CoA(4-) + ATP + bicarbonate  (intracellular)
   Genes: CT123 or CT124 or CT265 or CT293

2. acetyl-CoA:enzyme N6-(dihydrolipoyl)lysine S-acetyltransferase, EC 2.3.1.12
   dihydrolipoylprotein + acetyl-CoA(4-) <-> CoA + [Dihydrolipoyllysine-residue acetyltransferase] S-acetyldihydrolipoyllysine  (intracellular)
   Genes: CT247 or CT245 or CT246 or CT557

3. R03270, EC 1.2.4.1
   H(+) + [Dihydrolipoyllysine-residue acetyltransferase] S-acetyldihydrolipoyllysine + Thiamine diphosphate <-> 2-Hydroxyethyl-ThPP + Enzyme N6-(lipoyl)lysine  (intracellular)
   Genes: CT245 or CT246 or CT247 or CT557

4. pyruvate:thiamin diphosphate acetaldehydetransferase (decarboxylating), EC 1.2.4.1, 2.2.1.6, 4.1.1.1
   H(+) + H(+) + pyruvate + Thiamine diphosphate <-> CO(2) + 2-Hydroxyethyl-ThPP  (intracellular)
   Genes: CT245 or CT246 or CT247 or CT557 or MetaCyc_GJU4_259_MONOMER or MetaCyc_GJU4_260_MONOMER or MetaCyc_GJU4_261_MONOMER

5. GTP:oxaloacetate carboxy-lyase (adding GTP;phosphoenolpyruvate-forming), EC 4.1.1.32
   H(+) + oxaloacetate + GTP <-> CO(2) + GDP(2-) + phosphoenolpyruvate  (intracellular)
   Genes: CT710 or MetaCyc_GJU4_751_MONOMER

6. ITP:oxaloacetate carboxy-lyase (adding ITP; phosphoenolpyruvate-forming), EC 4.1.1.32, 4.1.1.49
   H(+) + CO(2) + phosphoenolpyruvate + IDP <-> ITP(3-) + oxaloacetate  (intracellular)
   Genes: CT710

7. (S)-malate:NAD+ oxidoreductase, EC 1.1.1.299, 1.1.1.37, 1.1.1.38
   H(+) + NADH(2-) + oxaloacetate <-> NAD(+) + (S)-malate  (intracellular)
   Genes: CT376

8. (S)-malate hydro-lyase (fumarate-forming), EC 4.2.1.2
   H2O + fumarate(2-) <-> (S)-malate  (intracellular)
   Genes: CT855

9. (S)-malate:NADP+ oxidoreductase, EC 1.1.1.299, 1.1.1.82
   H(+) + oxaloacetate + NADPH <-> NADP(+) + (S)-malate  (intracellular)
   Genes: CT376 or MetaCyc_GJU4_397_MONOMER

10. (S)-malate:NAD+ oxidoreductase (decarboxylating), EC 1.1.1.38, 1.1.1.39, 1.1.1.40, 4.1.1.3
   NAD(+) + (S)-malate <-> NADH(2-) + CO(2) + pyruvate  (intracellular)
   Genes: MetaCyc_GJU4_397_MONOMER

11. pyruvate:ferredoxin 2-oxidoreductase (CoA-acetylating), EC 1.2.7.-, 1.2.7.1
   H(+) + CO(2) + reduced ferredoxin + acetyl-CoA(4-) <-> CoA + oxidized ferredoxin + pyruvate  (intracellular)
   Genes: CT245 or CT246 or CT247 or CT557

12. ATP:pyruvate 2-O-phosphotransferase, EC 2.7.1.40
   pyruvate + ATP <-> H(+) + ADP + phosphoenolpyruvate  (intracellular)
   Genes: CT332 or CT500 or MetaCyc_GJU4_351_MONOMER

13. NTP:pyruvate O2-phosphotransferase, EC 2.7.1.40
   pyruvate + ribonucleoside triphosphate <-> ribonucleoside diphosphate + phosphoenolpyruvate  (intracellular)
   Genes: CT332

14. ATP:oxaloacetate carboxy-lyase (transphosphorylating;phosphoenolpyruvate-forming), EC 4.1.1.49
   CO(2) + ADP + phosphoenolpyruvate <-> ATP + oxaloacetate  (intracellular)
   Genes: CT710 or MetaCyc_GJU4_751_MONOMER

15. phosphate:oxaloacetate carboxy-lyase (adding phosphate;phosphoenolpyruvate-forming), EC 4.1.1.31
   H(+) + oxaloacetate + phosphate <-> CO(2) + H2O + phosphoenolpyruvate  (intracellular)
   Genes: CT710

16. (S)-Malate:NADP+ oxidoreductase(oxaloacetate-decarboxylating), EC 1.1.1.38, 1.1.1.39, 1.1.1.40, 4.1.1.3
   CO(2) + pyruvate + NADPH <-> NADP(+) + (S)-malate  (intracellular)
   Genes: MetaCyc_GJU4_397_MONOMER

17. diphosphate:oxaloacetate carboxy-lyase (transphosphorylating;phosphoenolpyruvate-forming), EC 4.1.1.38
   CO(2) + phosphoenolpyruvate + phosphate <-> diphosphate(3-) + oxaloacetate  (intracellular)
   Genes: MetaCyc_GJU4_751_MONOMER

18. ATP:pyruvate,water phosphotransferase, EC 2.7.9.2
   H2O + pyruvate + ATP <-> 2 H(+) + AMP + phosphoenolpyruvate + phosphate  (intracellular)
   Genes: CT332

19. Acetyl-CoA:formate C-acetyltransferase, EC 1.97.1.4, 2.3.1.54
   CoA + pyruvate <-> acetyl-CoA(4-) + formate  (intracellular)
   Genes: CT245 or CT246 or CT247 or CT557

20. (R)-Lactate:NAD+ oxidoreductase, EC 1.1.1.28
   H(+) + NADH(2-) + pyruvate <-> (R)-lactate + NAD(+)  (intracellular)

21. enzyme N6-(dihydrolipoyl)lysine:NAD+ oxidoreductase, EC 1.8.1.4
   H(+) + NADH(2-) + Enzyme N6-(lipoyl)lysine <-> dihydrolipoylprotein + NAD(+)  (intracellular)
   Genes: CT557 or CT054 or CT055 or CT400 or CT340 or CT245 or CT246 or CT247

22. (S)-Lactate:NAD+ oxidoreductase, EC 1.1.1.27
   H(+) + NADH(2-) + pyruvate <-> (S)-lactate + NAD(+)  (intracellular)

23. Succinate:ubiquinone oxidoreductase, EC 1.3.5.1
   succinate(2-) + Ubiquinone <-> Ubiquinol + fumarate(2-)  (intracellular)
   Genes: CT591 or CT592 or CT593

Genes: CT245, CT246, CT247, CT557, MetaCyc_GJU4_259_MONOMER, MetaCyc_GJU4_260_MONOMER, MetaCyc_GJU4_261_MONOMER, CT332, CT500, MetaCyc_GJU4_351_MONOMER, CT054, CT055, CT400, CT340, CT710, MetaCyc_GJU4_751_MONOMER, CT855, CT376, CT123, CT124, CT265, CT293, CT591, CT592, CT593, MetaCyc_GJU4_397_MONOMER